Membrane Lipid Metabolism in an organism or community that the file does not name
Subsystem of SRR9220016.asm1 (Gibbons-Lab/2021_microbiome_course_data), a genome-scale metabolic model of an organism or community that the file does not name. It holds 57 reactions and 21 genes.
The model file names no subsystems; reactions are grouped by the subsystem or pathway that their identifiers have in BiGG, VMH, KEGG or MetaCyc, so a group may be only a fragment of its pathway.

1. Acyl-CoA dehydrogenase (octadecanoyl-CoA) (ACOAD8f)
   FAD + Stearoyl-CoA (n-C18:0CoA) <=> FADH2 + Trans-Octadec-2-enoyl-CoA  (cytosol)
   Genes: k141_28_6 or k141_90_215

2. 3-cis-2-trans-enoyl-CoA isomerase (CTECOAI8), EC 5.3.3.8
   Octadecenoyl-CoA (n-C18:1CoA) <=> Trans-Octadec-2-enoyl-CoA  (cytosol)
   Genes: k141_104_15 or k141_47_5 or k141_90_212

3. 3-hydroxyacyl-CoA dehydratase (3-hydroxyoctadecanoyl-CoA) (ECOAH8), EC 4.2.1.134, 4.2.1.17
   (S)-3-Hydroxyoctadecanoyl-CoA <=> H2O + Trans-Octadec-2-enoyl-CoA  (cytosol)
   Genes: k141_104_15 or k141_104_90 or k141_47_5 or k141_90_212

4. 3-cis-2-trans-enoyl-CoA isomerase (CTECOAI6), EC 5.3.3.8
   Tetradecenoyl-CoA (n-C14:1CoA) <=> Trans-Tetradec-2-enoyl-CoA  (cytosol)
   Genes: k141_104_15 or k141_47_5 or k141_90_212

5. Acyl-CoA dehydrogenase (tetradecanoyl-CoA) (ACOAD6f), EC 1.3.3.6, 1.3.8.7, 1.3.8.8, 1.3.8.9, 1.3.99.-, 1.3.99.3
   FAD + Tetradecanoyl-CoA (n-C14:0CoA) <=> FADH2 + Trans-Tetradec-2-enoyl-CoA  (cytosol)
   Genes: k141_28_6 or k141_90_215

6. 3-hydroxyacyl-CoA dehydratase (3-hydroxytetradecanoyl-CoA) (ECOAH6), EC 4.2.1.17, 4.2.1.74
   (S)-3-Hydroxytetradecanoyl-CoA <=> H2O + Trans-Tetradec-2-enoyl-CoA  (cytosol)
   Genes: k141_104_15 or k141_104_90 or k141_47_5 or k141_51_235 or k141_90_212

7. 3-cis-2-trans-enoyl-CoA isomerase (CTECOAI7), EC 5.3.3.8
   Hexadecenoyl-CoA (n-C16:1CoA) <=> Trans-Hexadec-2-enoyl-CoA  (cytosol)
   Genes: k141_104_15 or k141_47_5 or k141_90_212

8. Acyl-CoA dehydrogenase (hexadecanoyl-CoA) (ACOAD7f), EC 1.3.3.6, 1.3.8.7, 1.3.8.8, 1.3.8.9, 1.3.99.-, 1.3.99.3
   FAD + Palmitoyl-CoA (n-C16:0CoA) <=> FADH2 + Trans-Hexadec-2-enoyl-CoA  (cytosol)
   Genes: k141_28_6 or k141_90_215

9. 3-hydroxyacyl-CoA dehydratase (3-hydroxyhexadecanoyl-CoA) (ECOAH7), EC 4.2.1.17, 4.2.1.74
   (S)-3-Hydroxyhexadecanoyl-CoA <=> H2O + Trans-Hexadec-2-enoyl-CoA  (cytosol)
   Genes: k141_104_15 or k141_104_90 or k141_47_5 or k141_51_235 or k141_90_212

10. 3-ketoacyl-CoA thiolase (ACACT10)
   3-Oxododecanoyl-CoA + CoA => Acetyl-CoA + Decanoyl-CoA (n-C10:0CoA)  (cytosol)
   Genes: k141_104_91 or k141_47_6 or k141_58_28

11. Acetyl-CoA C-acetyltransferase (ACACT1r), EC 2.3.1.9
   2 Acetyl-CoA <=> Acetoacetyl-CoA + CoA  (cytosol)
   Genes: k141_104_91 or k141_47_6 or k141_51_326 or k141_58_28

12. 3-hydroxyacyl-CoA dehydrogenase (acetoacetyl-CoA) (HACD1), EC 1.1.1.35
   Acetoacetyl-CoA + H+ + NADH <=> (S)-3-Hydroxybutanoyl-CoA + NAD+  (cytosol)
   Genes: k141_104_90 or k141_113_184 or k141_47_5

13. 3-hydroxyacyl-CoA dehydratase (3-hydroxybutanoyl-CoA) (ECOAH1), EC 4.2.1.150, 4.2.1.17, 4.2.1.55
   (S)-3-Hydroxybutanoyl-CoA <=> Crotonoyl-CoA + H2O  (cytosol)
   Genes: k141_104_15 or k141_104_90 or k141_47_5 or k141_90_212

14. Acyl-CoA dehydrogenase (butanoyl-CoA) (ACOAD1fr)
   Crotonoyl-CoA + FADH2 => Butanoyl-CoA + FAD  (cytosol)
   Genes: k141_40_271 or k141_40_275

15. Acetyl-CoA C-acyltransferase (butanoyl-CoA) (r) (ACACT2r), EC 2.3.1.16, 2.3.1.9
   Acetyl-CoA + Butanoyl-CoA <=> 3-Oxohexanoyl-CoA + CoA  (cytosol)
   Genes: k141_104_91 or k141_47_6 or k141_51_326 or k141_58_28

16. 3-ketoacyl-CoA thiolase (ACACT11)
   3-Oxohexanoyl-CoA + CoA => Acetyl-CoA + Butanoyl-CoA  (cytosol)
   Genes: k141_104_91 or k141_47_6 or k141_58_28

17. Acetyl-CoA C-acyltransferase (hexanoyl-CoA) (r) (ACACT3r), EC 2.3.1.9
   Acetyl-CoA + Hexanoyl-CoA (n-C6:0CoA) <=> 3-Oxooctanoyl-CoA + CoA  (cytosol)
   Genes: k141_104_91 or k141_47_6 or k141_51_326 or k141_58_28

18. 3-ketoacyl-CoA thiolase (ACACT8)
   3-Oxooctanoyl-CoA + CoA => Acetyl-CoA + Hexanoyl-CoA (n-C6:0CoA)  (cytosol)
   Genes: k141_104_91 or k141_47_6 or k141_58_28

19. Acetyl-CoA C-acyltransferase (octanoyl-CoA) (r) (ACACT4r), EC 2.3.1.16, 2.3.1.9
   Acetyl-CoA + Octanoyl-CoA (n-C8:0CoA) <=> 3-Oxodecanoyl-CoA + CoA  (cytosol)
   Genes: k141_104_91 or k141_47_6 or k141_51_326 or k141_58_28

20. 3-ketoacyl-CoA thiolase (ACACT13)
   3-Oxodecanoyl-CoA + CoA => Acetyl-CoA + Octanoyl-CoA (n-C8:0CoA)  (cytosol)
   Genes: k141_104_91 or k141_47_6 or k141_58_28

21. Acetyl-CoA C-acyltransferase (decanoyl-CoA) (r) (ACACT5r), EC 2.3.1.9
   Acetyl-CoA + Decanoyl-CoA (n-C10:0CoA) <=> 3-Oxododecanoyl-CoA + CoA  (cytosol)
   Genes: k141_104_91 or k141_47_6 or k141_51_326 or k141_58_28

22. 3-hydroxyacyl-CoA dehydrogenase (3-oxododecanoyl-CoA) (HACD5), EC 1.1.1.211, 1.1.1.35
   3-Oxododecanoyl-CoA + H+ + NADH <=> (S)-3-Hydroxydodecanoyl-CoA + NAD+  (cytosol)
   Genes: k141_104_90 or k141_47_5

23. 3-hydroxyacyl-CoA dehydratase (3-hydroxydodecanoyl-CoA) (ECOAH5), EC 4.2.1.17, 4.2.1.74
   (S)-3-Hydroxydodecanoyl-CoA <=> Trans-Dodec-2-enoyl-CoA + H2O  (cytosol)
   Genes: k141_104_15 or k141_104_90 or k141_47_5 or k141_90_212

24. Acyl-CoA dehydrogenase (dodecanoyl-CoA) (ACOAD5f), EC 1.3.3.6, 1.3.8.7, 1.3.8.8, 1.3.99.-, 1.3.99.3
   Dodecanoyl-CoA (n-C12:0CoA) + FAD <=> Trans-Dodec-2-enoyl-CoA + FADH2  (cytosol)
   Genes: k141_28_6 or k141_90_215

25. 3-hydroxyacyl-CoA dehydrogenase (3-oxododecanoyl-CoA) (HACD5i), EC 1.1.1.211, 1.1.1.35
   (S)-3-Hydroxydodecanoyl-CoA + NAD+ => 3-Oxododecanoyl-CoA + H+ + NADH  (cytosol)
   Genes: k141_104_90 or k141_47_5

26. Acetyl-CoA C-acyltransferase (dodecanoyl-CoA) (r) (ACACT6r), EC 2.3.1.16, 2.3.1.9
   Acetyl-CoA + Dodecanoyl-CoA (n-C12:0CoA) <=> 3-Oxotetradecanoyl-CoA + CoA  (cytosol)
   Genes: k141_104_91 or k141_47_6 or k141_51_326 or k141_58_28

27. 3-ketoacyl-CoA thiolase (ACACT9)
   3-Oxotetradecanoyl-CoA + CoA => Acetyl-CoA + Dodecanoyl-CoA (n-C12:0CoA)  (cytosol)
   Genes: k141_104_91 or k141_47_6 or k141_58_28

28. Acetyl-CoA C-acyltransferase (tetradecanoyl-CoA) (r) (ACACT7r), EC 2.3.1.155, 2.3.1.16, 2.3.1.9
   Acetyl-CoA + Tetradecanoyl-CoA (n-C14:0CoA) <=> 3-Oxohexadecanoyl-CoA + CoA  (cytosol)
   Genes: k141_104_91 or k141_47_6 or k141_51_326 or k141_58_28

29. 3-ketoacyl-CoA thiolase (ACACT12)
   3-Oxohexadecanoyl-CoA + CoA => Acetyl-CoA + Tetradecanoyl-CoA (n-C14:0CoA)  (cytosol)
   Genes: k141_104_91 or k141_47_6 or k141_58_28

30. Acetyl-CoA acyltransferase (hexadecanoyl-CoA), (r) (ACACT8r)
   3-Oxooctadecanoyl-CoA + CoA <=> Acetyl-CoA + Palmitoyl-CoA (n-C16:0CoA)  (cytosol)
   Genes: k141_104_91 or k141_47_6 or k141_51_326 or k141_58_28

31. Acetyl-CoA carboxylase (ACCOAC), EC 6.4.1.2
   Acetyl-CoA + ATP + Bicarbonate => ADP + H+ + Malonyl CoA + Phosphate  (cytosol)
   Genes: k141_104_66 or k141_109_17 or k141_109_18 or k141_90_356 or (k141_104_66 and k141_109_17) or (k141_109_17 and k141_109_18) or (k141_109_17 and k141_90_356) or (k141_104_66 and k141_109_17 and k141_109_18 and k141_90_356)

32. Malonyl-CoA-ACP transacylase (MCOATA), EC 2.3.1.-, 2.3.1.0, 2.3.1.39, 2.3.1.85, 2.3.1.86
   Acyl carrier protein + Malonyl CoA <=> CoA + Malonyl-[acyl-carrier protein]  (cytosol)
   Genes: k141_77_66 or (k141_77_66 and k141_77_68)

33. Acetyl-CoA:oxalate CoA-transferase (ACOXT)
   Acetyl-CoA + Oxalate <=> Acetate + Oxalyl-CoA  (cytosol)
   Genes: k141_104_107

34. Acetyl-CoA C-acyltransferase (3-oxovaleryl-CoA) (VCACT)
   Acetyl-CoA + Propanoyl-CoA <=> 3-Ocopentanoyl-CoA + CoA  (cytosol)
   Genes: k141_47_6 or k141_51_326 or k141_58_28

35. 3-hydroxyacyl-CoA dehydrogenase (3-hydroxyacyl-CoA dehydrogenase (3-oxovaleryl-CoA)) (HVCD)
   3-Ocopentanoyl-CoA + H+ + NADH <=> 3-Hydroxypentoyl-CoA + NAD+  (cytosol)
   Genes: k141_47_5

36. 3-hydroxyacyl-CoA dehydratase (3-hydroxypentanoyl-CoA) (VECOAH)
   3-Hydroxypentoyl-CoA <=> H2O + Pent-2-enoyl-CoA  (cytosol)
   Genes: k141_104_15 or k141_47_5 or k141_90_212

37. 3-hydroxyacyl-CoA dehydrogenase (3-oxohexadecanoyl-CoA) (HACD7), EC 1.1.1.211, 1.1.1.35
   3-Oxohexadecanoyl-CoA + H+ + NADH <=> (S)-3-Hydroxyhexadecanoyl-CoA + NAD+  (cytosol)
   Genes: k141_104_90 or k141_47_5

38. 3-hydroxyacyl-CoA dehydrogenase (3-oxohexadecanoyl-CoA) (HACD7i), EC 1.1.1.211, 1.1.1.35
   (S)-3-Hydroxyhexadecanoyl-CoA + NAD+ => 3-Oxohexadecanoyl-CoA + H+ + NADH  (cytosol)
   Genes: k141_104_90 or k141_47_5

39. 3-hydroxyacyl-CoA dehydrogenase (3-oxotetradecanoyl-CoA) (HACD6), EC 1.1.1.211, 1.1.1.35
   3-Oxotetradecanoyl-CoA + H+ + NADH <=> (S)-3-Hydroxytetradecanoyl-CoA + NAD+  (cytosol)
   Genes: k141_104_90 or k141_47_5

40. 3-hydroxyacyl-CoA dehydrogenase (3-oxotetradecanoyl-CoA) (HACD6i), EC 1.1.1.211, 1.1.1.35
   (S)-3-Hydroxytetradecanoyl-CoA + NAD+ => 3-Oxotetradecanoyl-CoA + H+ + NADH  (cytosol)
   Genes: k141_104_90 or k141_47_5

41. Acyl-CoA dehydrogenase (octanoyl-CoA) (ACOAD3f), EC 1.3.3.6, 1.3.8.7, 1.3.8.8, 1.3.99.-, 1.3.99.3
   FAD + Octanoyl-CoA (n-C8:0CoA) <=> FADH2 + Trans-Oct-2-enoyl-CoA  (cytosol)
   Genes: k141_28_6 or k141_90_215

42. 3-hydroxyacyl-CoA dehydratase (3-hydroxyoctanoyl-CoA) (ECOAH3), EC 4.2.1.17, 4.2.1.74
   (S)-3-Hydroxyoctanoyl-CoA <=> H2O + Trans-Oct-2-enoyl-CoA  (cytosol)
   Genes: k141_104_15 or k141_104_90 or k141_47_5 or k141_51_235 or k141_90_212

43. 3-hydroxyacyl-CoA dehydrogenase (3-oxodecanoyl-CoA) (HACD4), EC 1.1.1.211, 1.1.1.35
   3-Oxodecanoyl-CoA + H+ + NADH <=> (S)-3-Hydroxydecanoyl-CoA + NAD+  (cytosol)
   Genes: k141_104_90 or k141_47_5

44. 3-hydroxyacyl-CoA dehydratase (3-hydroxydecanoyl-CoA) (ECOAH4), EC 4.2.1.17, 4.2.1.74
   (S)-3-Hydroxydecanoyl-CoA <=> Trans-Dec-2-enoyl-CoA + H2O  (cytosol)
   Genes: k141_104_15 or k141_104_90 or k141_47_5 or k141_51_235 or k141_90_212

45. Acyl-CoA dehydrogenase (decanoyl-CoA) (ACOAD4f), EC 1.3.99.3
   Decanoyl-CoA (n-C10:0CoA) + FAD <=> Trans-Dec-2-enoyl-CoA + FADH2  (cytosol)
   Genes: k141_28_6 or k141_90_215

46. 3-hydroxyacyl-CoA dehydrogenase (3-oxodecanoyl-CoA) (HACD4i), EC 1.1.1.211, 1.1.1.35
   (S)-3-Hydroxydecanoyl-CoA + NAD+ => 3-Oxodecanoyl-CoA + H+ + NADH  (cytosol)
   Genes: k141_104_90 or k141_47_5

47. Acyl-CoA dehydrogenase (hexanoyl-CoA) (ACOAD2f), EC 1.3.99.3
   FAD + Hexanoyl-CoA (n-C6:0CoA) <=> FADH2 + Trans-Hex-2-enoyl-CoA  (cytosol)
   Genes: k141_28_6 or k141_90_215

48. 3-hydroxyacyl-CoA dehydratase (3-hydroxyhexanoyl-CoA) (ECOAH2), EC 4.2.1.17, 4.2.1.74
   (S)-3-Hydroxyhexanoyl-CoA <=> H2O + Trans-Hex-2-enoyl-CoA  (cytosol)
   Genes: k141_104_15 or k141_104_90 or k141_47_5 or k141_51_235 or k141_90_212

49. 3-hydroxyacyl-CoA dehydrogenase (3-oxooctanoyl-CoA) (HACD3), EC 1.1.1.211, 1.1.1.35
   3-Oxooctanoyl-CoA + H+ + NADH <=> (S)-3-Hydroxyoctanoyl-CoA + NAD+  (cytosol)
   Genes: k141_104_90 or k141_47_5

50. 3-hydroxyacyl-CoA dehydrogenase (3-oxooctanoyl-CoA) (HACD3i), EC 1.1.1.211, 1.1.1.35
   (S)-3-Hydroxyoctanoyl-CoA + NAD+ => 3-Oxooctanoyl-CoA + H+ + NADH  (cytosol)
   Genes: k141_104_90 or k141_47_5

51. Acyl-CoA dehydrogenase (butanoyl-CoA) (ACOAD1f), EC 1.3.3.6, 1.3.8.1, 1.3.8.7, 1.3.99.-, 1.3.99.3
   Butanoyl-CoA + FAD => Crotonoyl-CoA + FADH2  (cytosol)
   Genes: k141_28_6 or k141_90_215

52. 3-hydroxyacyl-CoA dehydrogenase (3-oxohexanoyl-CoA) (HACD2), EC 1.1.1.211, 1.1.1.35
   3-Oxohexanoyl-CoA + H+ + NADH <=> (S)-3-Hydroxyhexanoyl-CoA + NAD+  (cytosol)
   Genes: k141_104_90 or k141_47_5

53. 3-hydroxyacyl-CoA dehydrogenase (3-oxohexanoyl-CoA) (HACD2i), EC 1.1.1.211, 1.1.1.35
   (S)-3-Hydroxyhexanoyl-CoA + NAD+ => 3-Oxohexanoyl-CoA + H+ + NADH  (cytosol)
   Genes: k141_104_90 or k141_47_5

54. 3-hydroxyacyl-CoA dehydrogenase (acetoacetyl-CoA) (HACD1i), EC 1.1.1.35
   (S)-3-Hydroxybutanoyl-CoA + NAD+ => Acetoacetyl-CoA + H+ + NADH  (cytosol)
   Genes: k141_104_90 or k141_47_5

55. 3-ketoacyl-CoA thiolase (KAT1), EC 2.3.1.9
   Acetoacetyl-CoA + CoA => 2 Acetyl-CoA  (cytosol)
   Genes: k141_104_91 or k141_47_6 or k141_58_28

56. 3-hydroxyacyl-CoA dehydrogenase (3-oxooctadecanoyl-CoA), peroxisomal (HACD8), EC 1.1.1.35
   3-Oxooctadecanoyl-CoA + H+ + NADH <=> (S)-3-Hydroxyoctadecanoyl-CoA + NAD+  (cytosol)
   Genes: k141_104_90 or k141_47_5

57. 3-hydroxyacyl-CoA dehydrogenase (3-oxooctadecanoyl-CoA) (HACD8i), EC 1.1.1.35
   (S)-3-Hydroxyoctadecanoyl-CoA + NAD+ => 3-Oxooctadecanoyl-CoA + H+ + NADH  (cytosol)
   Genes: k141_104_90 or k141_47_5 or k141_90_212